Vitamin B6 metabolism in Escherichia coli HM65
Subsystem of AGORA2 Escherichia coli HM65, a genome-scale metabolic model of Escherichia coli HM65, version 2.01. It holds 14 reactions and 20 genes.

- D-Erythrose 4-phosphate + H2O + NAD+ <=> 4-Phospho-D-erythronate + 2 H+ + NADH in the cytosol. Erythrose 4-phosphate dehydrogenase (EC 1.2.1.72), encoded by (HM65_RS22415 or HM65_RS01445) or (WP_000218480.1 or HM65_RS16330). MetaNetX MNXR1822.
- 4-Phospho-D-erythronate + NAD+ <=> H+ + NADH + 2-Oxo-3-hydroxy-4-phosphobutanoate in the cytosol. Erythronate 4-phosphate (4per) dehydrogenase (EC 1.1.1.290), encoded by WP_000699136.1 or HM65_RS06395. MetaNetX MNXR4160.
- L-glutamate + 2-Oxo-3-hydroxy-4-phosphobutanoate <=> 2-Oxoglutarate + O-Phospho-4-hydroxy-L-threonine in the cytosol. O-Phospho-4-hydroxy-L-threonine:2-oxoglutarate aminotransferase (EC 2.6.1.52), encoded by HM65_RS03485. MetaNetX MNXR32039.
- H2O + O-Phospho-4-hydroxy-L-threonine => 4-Hydroxy-L-threonine + phosphate in the cytosol. 4-Hydroxy-L-threonine synthase (EC 4.2.3.1), encoded by WP_000781073.1 or HM65_RS11000. MetaNetX MNXR239.
- NAD+ + O-Phospho-4-hydroxy-L-threonine <=> 2-Amino-3-oxo-4-phosphonooxybutyrate + H+ + NADH in the cytosol. NAD-dependent threonine 4-phosphate dehydrogenase (EC 1.1.1.262), encoded by (HM65_RS04635 or HM65_RS11270 or WP_001059573.1) or (WP_001059573.1 or HM65_RS11270 or HM65_RS04635). MetaNetX MNXR85368.
- 2-Amino-3-oxo-4-phosphonooxybutyrate + H+ => 3-Amino-2-oxopropyl phosphate + CO2 in the cytosol. 4-hydroxythreonine-4-phosphate dehydrogenase (EC 1.1.1.262), encoded by WP_001059573.1 or HM65_RS11270 or HM65_RS04635. MetaNetX MNXR85587.
- 3-Amino-2-oxopropyl phosphate + 1-deoxy-D-xylulose 5-phosphate => 2 H2O + H+ + Pyridoxine 5-phosphate + phosphate in the cytosol. pyridoxine 5-phosphate synthase (EC 2.6.99.2), encoded by HM65_RS05350 or WP_001350303.1. MetaNetX MNXR8716.
- O2 + Pyridoxine 5-phosphate => Hydrogen peroxide + Pyridoxal 5-phosphate in the cytosol. Pyridoxine 5-Phosphate Oxidase (EC 1.4.3.5), encoded by HM65_RS00720. MetaNetX MNXR4138.
- NAD+ + Pyridoxine 5-phosphate => H+ + NADH + Pyridoxal 5-phosphate in the cytosol. pyridoxine 5-phosphate oxidase (anaerboic (EC 1.4.3.5), no gene assigned.
- NAD+ + O-Phospho-4-hydroxy-L-threonine <=> 3-Amino-2-oxopropyl phosphate + CO2 + NADH in the cytosol. 4-(phosphonooxy)threonine:NAD oxidoreductase, encoded by HM65_RS04635 or HM65_RS11270 or WP_001059573.1.
- ATP + Pyridoxamine => ADP + H+ + Pyridoxamine 5-phosphate in the cytosol. Pyridoxamine Kinase (EC 2.7.1.35), encoded by (WP_001350223.1 or HM65_RS05975 or HM65_RS00710) or (HM65_RS10995 or WP_000241663.1). Rhea 25107; KEGG R02493; MetaNetX MNXR103357.
- H2O + O2 + Pyridoxamine 5-phosphate => Hydrogen peroxide + Ammonium + Pyridoxal 5-phosphate in the cytosol. Pyridoxamine 5-Phosphate Oxidase (EC 1.4.3.5), encoded by HM65_RS00720. MetaNetX MNXR84084.
- ATP + Pyridoxal => ADP + H+ + Pyridoxal 5-phosphate in the cytosol. Pyridoxal Kinase (EC 2.7.1.35), encoded by (WP_001350223.1 or HM65_RS00710 or HM65_RS05975) or (WP_000241663.1 or HM65_RS10995). Rhea 10227; KEGG R00174; MetaNetX MNXR103361.
- ATP + Pyridoxine => ADP + H+ + Pyridoxine 5-phosphate in the cytosol. Pyridoxine Kinase (EC 2.7.1.35), encoded by (HM65_RS00710 or HM65_RS05975 or WP_001350223.1) or (HM65_RS10995 or WP_000241663.1). Rhea 25111; KEGG R01909; MetaNetX MNXR103362.